Cobalamin transport and metabolism - Brevundimonas sp. M20
KEGG pathway breu04980
Organism: Brevundimonas sp. M20 (Prokaryotes > Bacteria > Alphaproteobacteria > Brevundimonas)
Genes are placed on KEGG's reference pathway by orthology. The organism may not use every step.
Only part of this genome's gene assignments is listed here.
Class: Organismal Systems > Digestive system

## Genes
metH (FKQ52_06460): methionine synthase [K00548; EC 2.1.1.13]
